A KEGG organism pathway
Organism: Hydrogenophaga sp. RAC07 (Prokaryotes > Bacteria > Betaproteobacteria > Hydrogenophaga)
Derived from the reference map by orthology, which does not show that the pathway is active here.
Only part of this genome's gene assignments is listed here.

[Reaction sequence 1]
Step 1: Acetyl-[acyl-carrier protein] + Malonyl-[acyl-carrier protein] => Acetoacetyl-[acp]. Acetyl-[acyl-carrier protein] + Malonyl-[acyl-carrier protein] <=> Acetoacetyl-[acp] + CO2 + Acyl-carrier protein (R04355, EC 2.3.1.179, 2.3.1.41). Catalysed by 3-oxoacyl-[acyl-carrier-protein] synthase I: BSY239_3779; 3-oxoacyl-[acyl-carrier-protein] synthase II: fabF (BSY239_2523), BSY239_3790.
Step 2: Acetoacetyl-[acp] <=> (3R)-3-Hydroxybutanoyl-[acyl-carrier protein]. (3R)-3-Hydroxybutanoyl-[acyl-carrier protein] + NADP+ <=> Acetoacetyl-[acp] + NADPH + H+ (R04533, EC 1.1.1.100). Catalysed by 3-oxoacyl-[acyl-carrier protein] reductase: fabG (BSY239_1884), fabG (BSY239_2525), BSY239_2631, BSY239_2786, BSY239_3361, BSY239_3776, BSY239_546.
Step 3: (3R)-3-Hydroxybutanoyl-[acyl-carrier protein] <=> But-2-enoyl-[acyl-carrier protein]. (3R)-3-Hydroxybutanoyl-[acyl-carrier protein] <=> But-2-enoyl-[acyl-carrier protein] + H2O (R04428, EC 4.2.1.59). Catalysed by 3-hydroxyacyl-[acyl-carrier-protein] dehydratase: fabZ (BSY239_1943), BSY239_3786.
Step 4: But-2-enoyl-[acyl-carrier protein] <=> Butyryl-[acp]. Butyryl-[acp] + NAD+ <=> But-2-enoyl-[acyl-carrier protein] + NADH + H+ (R04429, EC 1.3.1.9). Catalysed by enoyl-[acyl-carrier protein] reductase I: BSY239_1760. Alternatively: Butyryl-[acp] + NADP+ <=> But-2-enoyl-[acyl-carrier protein] + NADPH + H+ (R04430, EC 1.3.1.10). Catalysed by enoyl-[acyl-carrier protein] reductase I: BSY239_1760.
Step 5: Butyryl-[acp] + Malonyl-[acyl-carrier protein] => 3-Oxohexanoyl-[acp]. Butyryl-[acp] + Malonyl-[acyl-carrier protein] <=> 3-Oxohexanoyl-[acp] + CO2 + Acyl-carrier protein (R04952, EC 2.3.1.179, 2.3.1.41). Catalysed by 3-oxoacyl-[acyl-carrier-protein] synthase I: BSY239_3779; 3-oxoacyl-[acyl-carrier-protein] synthase II: fabF, BSY239_3790.
Step 6: 3-Oxohexanoyl-[acp] <=> (3R)-3-Hydroxyhexanoyl-[acyl-carrier protein]. (3R)-3-Hydroxyhexanoyl-[acyl-carrier protein] + NADP+ <=> 3-Oxohexanoyl-[acp] + NADPH + H+ (R04953, EC 1.1.1.100). Catalysed by 3-oxoacyl-[acyl-carrier protein] reductase: fabG, BSY239_2631, BSY239_2786, BSY239_3361, BSY239_3776, BSY239_546.
Step 7: (3R)-3-Hydroxyhexanoyl-[acyl-carrier protein] <=> trans-Hex-2-enoyl-[acp]. (3R)-3-Hydroxyhexanoyl-[acyl-carrier protein] <=> trans-Hex-2-enoyl-[acp] + H2O (R04954, EC 4.2.1.59). Catalysed by 3-hydroxyacyl-[acyl-carrier-protein] dehydratase: fabZ, BSY239_3786.
Step 8: trans-Hex-2-enoyl-[acp] <=> Hexanoyl-[acp]. Hexanoyl-[acp] + NAD+ <=> trans-Hex-2-enoyl-[acp] + NADH + H+ (R04955, EC 1.3.1.9). Catalysed by enoyl-[acyl-carrier protein] reductase I: BSY239_1760. Alternatively: Hexanoyl-[acp] + NADP+ <=> trans-Hex-2-enoyl-[acp] + NADPH + H+ (R04956, EC 1.3.1.10). Catalysed by enoyl-[acyl-carrier protein] reductase I: BSY239_1760.
Step 9: Hexanoyl-[acp] + Malonyl-[acyl-carrier protein] => 3-Oxooctanoyl-[acp]. Hexanoyl-[acp] + Malonyl-[acyl-carrier protein] <=> 3-Oxooctanoyl-[acp] + CO2 + Acyl-carrier protein (R04957, EC 2.3.1.179, 2.3.1.41). Catalysed by 3-oxoacyl-[acyl-carrier-protein] synthase I: BSY239_3779; 3-oxoacyl-[acyl-carrier-protein] synthase II: fabF, BSY239_3790.
Step 10: 3-Oxooctanoyl-[acp] <=> (3R)-3-Hydroxyoctanoyl-[acyl-carrier protein]. (3R)-3-Hydroxyoctanoyl-[acyl-carrier protein] + NADP+ <=> 3-Oxooctanoyl-[acp] + NADPH + H+ (R04536, EC 1.1.1.100). Catalysed by 3-oxoacyl-[acyl-carrier protein] reductase: fabG, BSY239_2631, BSY239_2786, BSY239_3361, BSY239_3776, BSY239_546.
Step 11: (3R)-3-Hydroxyoctanoyl-[acyl-carrier protein] <=> trans-Oct-2-enoyl-[acp]. (3R)-3-Hydroxyoctanoyl-[acyl-carrier protein] <=> trans-Oct-2-enoyl-[acp] + H2O (R04537, EC 4.2.1.59). Catalysed by 3-hydroxyacyl-[acyl-carrier-protein] dehydratase: fabZ, BSY239_3786.
Step 12: trans-Oct-2-enoyl-[acp] <=> Octanoyl-[acp]. Octanoyl-[acp] + NAD+ <=> trans-Oct-2-enoyl-[acp] + NADH + H+ (R04958, EC 1.3.1.9). Catalysed by enoyl-[acyl-carrier protein] reductase I: BSY239_1760. Alternatively: Octanoyl-[acp] + NADP+ <=> trans-Oct-2-enoyl-[acp] + NADPH + H+ (R04959, EC 1.3.1.10). Catalysed by enoyl-[acyl-carrier protein] reductase I: BSY239_1760.
Step 13: Octanoyl-[acp] + Malonyl-[acyl-carrier protein] => 3-Oxodecanoyl-[acp]. Octanoyl-[acp] + Malonyl-[acyl-carrier protein] <=> 3-Oxodecanoyl-[acp] + CO2 + Acyl-carrier protein (R04960, EC 2.3.1.179, 2.3.1.41). Catalysed by 3-oxoacyl-[acyl-carrier-protein] synthase I: BSY239_3779; 3-oxoacyl-[acyl-carrier-protein] synthase II: fabF, BSY239_3790.
Step 14: 3-Oxodecanoyl-[acp] <=> (3R)-3-Hydroxydecanoyl-[acyl-carrier protein]. (3R)-3-Hydroxydecanoyl-[acyl-carrier protein] + NADP+ <=> 3-Oxodecanoyl-[acp] + NADPH (R04534, EC 1.1.1.100). Catalysed by 3-oxoacyl-[acyl-carrier protein] reductase: fabG, BSY239_2631, BSY239_2786, BSY239_3361, BSY239_3776, BSY239_546.
Step 15: (3R)-3-Hydroxydecanoyl-[acyl-carrier protein] <=> trans-Dec-2-enoyl-[acp]. (3R)-3-Hydroxydecanoyl-[acyl-carrier protein] <=> trans-Dec-2-enoyl-[acp] + H2O (R04535, EC 4.2.1.59). Catalysed by 3-hydroxyacyl-[acyl-carrier-protein] dehydratase: fabZ, BSY239_3786.
Step 16: trans-Dec-2-enoyl-[acp] <=> Decanoyl-[acp]. Decanoyl-[acp] + NAD+ <=> trans-Dec-2-enoyl-[acp] + NADH + H+ (R04961, EC 1.3.1.9). Catalysed by enoyl-[acyl-carrier protein] reductase I: BSY239_1760. Alternatively: Decanoyl-[acp] + NADP+ <=> trans-Dec-2-enoyl-[acp] + NADPH + H+ (R04962, EC 1.3.1.10). Catalysed by enoyl-[acyl-carrier protein] reductase I: BSY239_1760.
Step 17: Decanoyl-[acp] + Malonyl-[acyl-carrier protein] => 3-Oxododecanoyl-[acp]. Decanoyl-[acp] + Malonyl-[acyl-carrier protein] <=> 3-Oxododecanoyl-[acp] + CO2 + Acyl-carrier protein (R04963, EC 2.3.1.179, 2.3.1.41). Catalysed by 3-oxoacyl-[acyl-carrier-protein] synthase I: BSY239_3779; 3-oxoacyl-[acyl-carrier-protein] synthase II: fabF, BSY239_3790.
Step 18: 3-Oxododecanoyl-[acp] <=> (3R)-3-Hydroxydodecanoyl-[acyl-carrier protein]. (3R)-3-Hydroxydodecanoyl-[acyl-carrier protein] + NADP+ <=> 3-Oxododecanoyl-[acp] + NADPH + H+ (R04964, EC 1.1.1.100). Catalysed by 3-oxoacyl-[acyl-carrier protein] reductase: fabG, BSY239_2631, BSY239_2786, BSY239_3361, BSY239_3776, BSY239_546.
Step 19: (3R)-3-Hydroxydodecanoyl-[acyl-carrier protein] <=> trans-Dodec-2-enoyl-[acp]. (3R)-3-Hydroxydodecanoyl-[acyl-carrier protein] <=> trans-Dodec-2-enoyl-[acp] + H2O (R04965, EC 4.2.1.59). Catalysed by 3-hydroxyacyl-[acyl-carrier-protein] dehydratase: fabZ, BSY239_3786.
Step 20: trans-Dodec-2-enoyl-[acp] <=> Dodecanoyl-[acyl-carrier protein]. Dodecanoyl-[acyl-carrier protein] + NAD+ <=> trans-Dodec-2-enoyl-[acp] + NADH + H+ (R04724, EC 1.3.1.9). Catalysed by enoyl-[acyl-carrier protein] reductase I: BSY239_1760. Alternatively: Dodecanoyl-[acyl-carrier protein] + NADP+ <=> trans-Dodec-2-enoyl-[acp] + NADPH + H+ (R04725, EC 1.3.1.10). Catalysed by enoyl-[acyl-carrier protein] reductase I: BSY239_1760.
Step 21: Dodecanoyl-[acyl-carrier protein] + Malonyl-[acyl-carrier protein] => 3-Oxotetradecanoyl-[acp]. Dodecanoyl-[acyl-carrier protein] + Malonyl-[acyl-carrier protein] <=> 3-Oxotetradecanoyl-[acp] + CO2 + Acyl-carrier protein (R04726, EC 2.3.1.179, 2.3.1.41). Catalysed by 3-oxoacyl-[acyl-carrier-protein] synthase I: BSY239_3779; 3-oxoacyl-[acyl-carrier-protein] synthase II: fabF, BSY239_3790.
Step 22: 3-Oxotetradecanoyl-[acp] <=> (3R)-3-Hydroxytetradecanoyl-[acyl-carrier protein]. (3R)-3-Hydroxytetradecanoyl-[acyl-carrier protein] + NADP+ <=> 3-Oxotetradecanoyl-[acp] + NADPH + H+ (R04566, EC 1.1.1.100). Catalysed by 3-oxoacyl-[acyl-carrier protein] reductase: fabG, BSY239_2631, BSY239_2786, BSY239_3361, BSY239_3776, BSY239_546.
Step 23: (3R)-3-Hydroxytetradecanoyl-[acyl-carrier protein] <=> trans-Tetradec-2-enoyl-[acp]. (3R)-3-Hydroxytetradecanoyl-[acyl-carrier protein] <=> trans-Tetradec-2-enoyl-[acp] + H2O (R04568, EC 4.2.1.59). Catalysed by 3-hydroxyacyl-[acyl-carrier-protein] dehydratase: fabZ, BSY239_3786.
Step 24: trans-Tetradec-2-enoyl-[acp] <=> Tetradecanoyl-[acp]. Tetradecanoyl-[acp] + NAD+ <=> trans-Tetradec-2-enoyl-[acp] + NADH + H+ (R04966, EC 1.3.1.9). Catalysed by enoyl-[acyl-carrier protein] reductase I: BSY239_1760. Alternatively: Tetradecanoyl-[acp] + NADP+ <=> trans-Tetradec-2-enoyl-[acp] + NADPH + H+ (R04967, EC 1.3.1.10). Catalysed by enoyl-[acyl-carrier protein] reductase I: BSY239_1760.
Step 25: Tetradecanoyl-[acp] + Malonyl-[acyl-carrier protein] => 3-Oxohexadecanoyl-[acp]. Tetradecanoyl-[acp] + Malonyl-[acyl-carrier protein] <=> 3-Oxohexadecanoyl-[acp] + CO2 + Acyl-carrier protein (R04968, EC 2.3.1.179, 2.3.1.41). Catalysed by 3-oxoacyl-[acyl-carrier-protein] synthase I: BSY239_3779; 3-oxoacyl-[acyl-carrier-protein] synthase II: fabF, BSY239_3790.
Step 26: 3-Oxohexadecanoyl-[acp] <=> (3R)-3-Hydroxypalmitoyl-[acyl-carrier protein]. (3R)-3-Hydroxypalmitoyl-[acyl-carrier protein] + NADP+ <=> 3-Oxohexadecanoyl-[acp] + NADPH + H+ (R04543, EC 1.1.1.100). Catalysed by 3-oxoacyl-[acyl-carrier protein] reductase: fabG, BSY239_2631, BSY239_2786, BSY239_3361, BSY239_3776, BSY239_546.
Step 27: (3R)-3-Hydroxypalmitoyl-[acyl-carrier protein] <=> trans-Hexadec-2-enoyl-[acp]. (3R)-3-Hydroxypalmitoyl-[acyl-carrier protein] <=> trans-Hexadec-2-enoyl-[acp] + H2O (R04544, EC 4.2.1.59). Catalysed by 3-hydroxyacyl-[acyl-carrier-protein] dehydratase: fabZ, BSY239_3786.
Step 28: trans-Hexadec-2-enoyl-[acp] <=> Hexadecanoyl-[acp]. Hexadecanoyl-[acp] + NAD+ <=> trans-Hexadec-2-enoyl-[acp] + NADH + H+ (R04969, EC 1.3.1.9). Catalysed by enoyl-[acyl-carrier protein] reductase I: BSY239_1760. Alternatively: Hexadecanoyl-[acp] + NADP+ <=> trans-Hexadec-2-enoyl-[acp] + NADPH + H+ (R04970, EC 1.3.1.10). Catalysed by enoyl-[acyl-carrier protein] reductase I: BSY239_1760.

[Reaction sequence 2 (genes listed for only part of it)]
Step 1: Acetyl-CoA <=> Malonyl-CoA. ATP + Acetyl-CoA + HCO3- <=> ADP + Orthophosphate + Malonyl-CoA (R00742, EC 6.4.1.2). Catalysed by acetyl-CoA carboxylase, biotin carboxylase subunit: accC (BSY239_3540); acetyl-CoA carboxylase carboxyl transferase subunit alpha: accA (BSY239_1237); acetyl-CoA carboxylase carboxyl transferase subunit beta: accD (BSY239_2507); acetyl-CoA carboxylase biotin carboxyl carrier protein: accB (BSY239_3541); acetyl-CoA/propionyl-CoA/long-chain acyl-CoA carboxylase, biotin carboxylase, biotin carboxyl carrier protein: BSY239_2763.
Step 2: Malonyl-CoA => Malonyl-[acyl-carrier protein]. Malonyl-CoA + Acyl-carrier protein <=> CoA + Malonyl-[acyl-carrier protein] (R01626, EC 2.3.1.39). Catalysed by [acyl-carrier-protein] S-malonyltransferase: fabD (BSY239_2526).
Step 3: From the substrate of step 1: Acetyl-CoA => Acetyl-[acyl-carrier protein]. Reaction R01624.
Step 4: Acetyl-[acyl-carrier protein] + Malonyl-[acyl-carrier protein] => Acetoacetyl-[acp]. Reaction R04355 (BSY239_3779, fabF, BSY239_3790), as in step 1 of reaction sequence 1.
* Alternative to steps 3-4: Acetyl-CoA + Malonyl-[acyl-carrier protein] => Acetoacetyl-[acp]. Acetyl-CoA + Malonyl-[acyl-carrier protein] <=> Acetoacetyl-[acp] + CoA + CO2 (R10707, EC 2.3.1.180). Catalysed by 3-oxoacyl-[acyl-carrier-protein] synthase III: fabH (BSY239_2527).

[Further reactions]
* Hexadecanoic acid => Palmitoyl-CoA. ATP + Hexadecanoic acid + CoA <=> AMP + Palmitoyl-CoA + Diphosphate (R01280, EC 6.2.1.3). Catalysed by long-chain-fatty-acid---CoA ligase: BSY239_2115, BSY239_242, BSY239_2743, BSY239_2758, BSY239_2774, BSY239_2824, BSY239_352, BSY239_3863, BSY239_713.
* Acyl-[acyl-carrier protein] + Malonyl-[acyl-carrier protein] => 3-Oxoacyl-[acyl-carrier protein]. Acyl-[acyl-carrier protein] + Malonyl-[acyl-carrier protein] <=> 3-Oxoacyl-[acyl-carrier protein] + CO2 + Acyl-carrier protein (R02768, EC 2.3.1.179, 2.3.1.41). Catalysed by 3-oxoacyl-[acyl-carrier-protein] synthase I: BSY239_3779; 3-oxoacyl-[acyl-carrier-protein] synthase II: fabF, BSY239_3790.
* 3-Oxoacyl-[acyl-carrier protein] <=> (3R)-3-Hydroxyacyl-[acyl-carrier protein]. (3R)-3-Hydroxyacyl-[acyl-carrier protein] + NADP+ <=> 3-Oxoacyl-[acyl-carrier protein] + NADPH + H+ (R02767, EC 1.1.1.100). Catalysed by 3-oxoacyl-[acyl-carrier protein] reductase: fabG, BSY239_2631, BSY239_2786, BSY239_3361, BSY239_3776, BSY239_546.
* (3R)-3-Hydroxyacyl-[acyl-carrier protein] <=> trans-2,3-Dehydroacyl-[acyl-carrier protein]. (3R)-3-Hydroxyacyl-[acyl-carrier protein] <=> trans-2,3-Dehydroacyl-[acyl-carrier protein] + H2O (R10208, EC 4.2.1.59). Catalysed by 3-hydroxyacyl-[acyl-carrier-protein] dehydratase: fabZ, BSY239_3786.
* trans-2,3-Dehydroacyl-[acyl-carrier protein] <=> Acyl-[acyl-carrier protein]. Acyl-[acyl-carrier protein] + NAD+ <=> trans-2,3-Dehydroacyl-[acyl-carrier protein] + NADH + H+ (R01403, EC 1.3.1.9). Catalysed by enoyl-[acyl-carrier protein] reductase I: BSY239_1760.
* trans-2,3-Dehydroacyl-[acyl-carrier protein] <=> Acyl-[acyl-carrier protein]. Acyl-[acyl-carrier protein] + NADP+ <=> trans-2,3-Dehydroacyl-[acyl-carrier protein] + NADPH + H+ (R01404, EC 1.3.1.10). Catalysed by enoyl-[acyl-carrier protein] reductase I: BSY239_1760.
* Hexadecanoyl-[acp] + Malonyl-[acyl-carrier protein] => 3-Oxostearoyl-[acp]. Hexadecanoyl-[acp] + Malonyl-[acyl-carrier protein] <=> 3-Oxostearoyl-[acp] + Acyl-carrier protein + CO2 (R07762, EC 2.3.1.179, 2.3.1.41). Catalysed by 3-oxoacyl-[acyl-carrier-protein] synthase I: BSY239_3779; 3-oxoacyl-[acyl-carrier-protein] synthase II: fabF, BSY239_3790.
* 3-Oxostearoyl-[acp] <=> (3R)-3-Hydroxyoctadecanoyl-[acyl-carrier protein]. 3-Oxostearoyl-[acp] + NADPH + H+ <=> (3R)-3-Hydroxyoctadecanoyl-[acyl-carrier protein] + NADP+ (R07763, EC 1.1.1.100). Catalysed by 3-oxoacyl-[acyl-carrier protein] reductase: fabG, BSY239_2631, BSY239_2786, BSY239_3361, BSY239_3776, BSY239_546.
* (3R)-3-Hydroxyoctadecanoyl-[acyl-carrier protein] <=> (2E)-Octadecenoyl-[acp]. (3R)-3-Hydroxyoctadecanoyl-[acyl-carrier protein] <=> (2E)-Octadecenoyl-[acp] + H2O (R07764, EC 2.3.1.-, 4.2.1.-). Catalysed by 3-hydroxyacyl-[acyl-carrier-protein] dehydratase: fabZ, BSY239_3786.
* (2E)-Octadecenoyl-[acp] <=> Octadecanoyl-[acyl-carrier protein]. (2E)-Octadecenoyl-[acp] + NADH + H+ <=> Octadecanoyl-[acyl-carrier protein] + NAD+ (R07765, EC 1.3.1.9). Catalysed by enoyl-[acyl-carrier protein] reductase I: BSY239_1760.
* Long-chain fatty acid => Long-chain acyl-CoA. ATP + Long-chain fatty acid + CoA <=> AMP + Diphosphate + Long-chain acyl-CoA (R00390, EC 6.2.1.3). Catalysed by long-chain-fatty-acid---CoA ligase: BSY239_2115, BSY239_242, BSY239_2743, BSY239_2758, BSY239_2774, BSY239_2824, BSY239_352, BSY239_3863, BSY239_713.

This pathway is Fatty acid biosynthesis - Hydrogenophaga sp. RAC07.
KEGG pathway hyr00061
Class: Metabolism > Lipid metabolism

[Modules complete in this genome]
* beta-Oxidation, acyl-CoA synthesis (M00086)
* Fatty acid biosynthesis, initiation (M00082)
* Fatty acid biosynthesis, elongation (M00083)
